Published model iMM904: Nicotinate and nicotinamide metabolism
Organism: Saccharomyces cerevisiae S288C
1 reaction and 1 gene.
The model file names no subsystems; reactions are grouped by the subsystem or pathway that their identifiers have in BiGG, VMH, KEGG or MetaCyc, so a group may be only a fragment of its pathway.

1. NAPRTase, EC 2.4.2.11
   H + Nicotinate + 5 Phospho alpha D ribose 1 diphosphate → Nicotinate D ribonucleotide + Diphosphate  (cytosol)
   Genes: NPT1 [YOR209C]